# Cardiolipin Biosynthesis CL(i-12:0/i-16:0/i-19:0/i-14:0) (SMP0052595, PW053503)

Organism: Homo sapiens
Category: Disease

## Description
Cardiolipin (CL) is an important component of the inner mitochondrial membrane where it constitutes about 20% of the total lipid composition. It is essential for the optimal function of numerous enzymes that are involved in mitochondrial energy metabolism. (Wikipedia) Cardiolipin biosynthesis occurs mainly in the mitochondria, but there also exists an alternative synthesis route for CDP-diacylglycerol that takes place in the endoplasmic reticulum. This second route may supplement this pathway. All membrane-localized enzymes are coloured dark green in the image. First, dihydroxyacetone phosphate (or glycerone phosphate) from glycolysis is used by the cytosolic enzyme glycerol-3-phosphate dehydrogenase [NAD(+)] to synthesize sn-glycerol 3-phosphate. Second, the mitochondrial outer membrane enzyme glycerol-3-phosphate acyltransferase esterifies an acyl-group to the sn-1 position of sn-glycerol 3-phosphate to form 1-acyl-sn-glycerol 3-phosphate (lysophosphatidic acid or LPA). Third, the enzyme 1-acyl-sn-glycerol-3-phosphate acyltransferase converts LPA into phosphatidic acid (PA or 1,2-diacyl-sn-glycerol 3-phosphate) by esterifying an acyl-group to the sn-2 position of the glycerol backbone. PA is then transferred to the inner mitochondrial membrane to continue cardiolipin synthesis. Fourth, magnesium-dependent phosphatidate cytidylyltransferase catalyzes the conversion of PA into CDP-diacylglycerol. Fifth, CDP-diacylglycerol--glycerol-3-phosphate 3-phosphatidyltransferase synthesizes phosphatidylglycerophosphate (PGP). Sixth, phosphatidylglycerophosphatase and protein-tyrosine phosphatase dephosphorylates PGP to form phosphatidylglycerol (PG). Last, cardiolipin synthase catalyzes the synthesis of cardiolipin by transferring a phosphatidyl group from a second CDP-diacylglycerol to PG. It requires a divalent metal cation cofactor. Newly synthesized cardiolipins undergo remodeling, a process carried out by the enzyme tafazzin. A mutated tafazzin gene disrupts this post-synthetic remodeling and causes Barth syndrome (BTHS), an X-linked human disease (PMID: 16973164). BTHS patients seem to lack acyl specificity and consequently, many potential cardiolipin species can exist (PMID: 16226238).

## Proteins
Phosphatidate cytidylyltransferase 2 (CDS2, O95674); Cardiolipin synthase (CRLS1, Q9UJA2); CDP-diacylglycerol--glycerol-3-phosphate 3-phosphatidyltransferase, mitochondrial (PGS1, Q32NB8); Glycerol-3-phosphate acyltransferase 1, mitochondrial (GPAM, Q9HCL2); Glycerol-3-phosphate dehydrogenase [NAD(+)], cytoplasmic (GPD1, P21695); Phosphatidylglycerophosphatase and protein-tyrosine phosphatase 1 (PTPMT1, Q8WUK0); 1-acyl-sn-glycerol-3-phosphate acyltransferase epsilon (AGPAT5, Q9NUQ2)

## Metabolites
CDP-DG(i-12:0/i-16:0); CDP-DG(i-19:0/i-14:0); CL(i-12:0/i-16:0/i-19:0/i-14:0); Coenzyme A; Cytidine monophosphate; Cytidine triphosphate; Dihydroxyacetone phosphate; Glycerol 3-phosphate; Hydrogen Ion; Isododecanoyl-CoA; Isohexadecanoyl-CoA; LPA(i-12:0/0:0); NAD; NADH; PA(i-12:0/i-16:0); PG(i-12:0/i-16:0); PGP(i-12:0/i-16:0); Phosphate; Pyrophosphate; Water

## Reactions
1. NADH + Dihydroxyacetone phosphate + Hydrogen Ion => NAD + Glycerol 3-phosphate; enzyme: Glycerol-3-phosphate dehydrogenase [NAD(+)], cytoplasmic (GPD1)
2. Isododecanoyl-CoA + Glycerol 3-phosphate => Coenzyme A + LPA(i-12:0/0:0); enzyme: Glycerol-3-phosphate acyltransferase 1, mitochondrial (GPAM)
3. LPA(i-12:0/0:0) + Isohexadecanoyl-CoA => Coenzyme A + PA(i-12:0/i-16:0); enzyme: 1-acyl-sn-glycerol-3-phosphate acyltransferase epsilon (AGPAT5)
4. Cytidine triphosphate + PA(i-12:0/i-16:0) => CDP-DG(i-12:0/i-16:0) + Pyrophosphate; enzyme: Phosphatidate cytidylyltransferase 2 (CDS2); EC 2.7.7.41
5. CDP-DG(i-12:0/i-16:0) + Glycerol 3-phosphate => Cytidine monophosphate + PGP(i-12:0/i-16:0); enzyme: CDP-diacylglycerol--glycerol-3-phosphate 3-phosphatidyltransferase, mitochondrial (PGS1); EC 2.7.8.5
6. Water + PGP(i-12:0/i-16:0) => PG(i-12:0/i-16:0) + Phosphate; enzyme: Phosphatidylglycerophosphatase and protein-tyrosine phosphatase 1 (PTPMT1)
7. CDP-DG(i-19:0/i-14:0) + PG(i-12:0/i-16:0) => Cytidine monophosphate + CL(i-12:0/i-16:0/i-19:0/i-14:0); enzyme: Cardiolipin synthase (CRLS1)

## Linked pathways
Glycolysis via Dihydroxyacetone phosphate

## References
PMID 16678169, PMID 21173190, PMID 22409430, PMID 18238778, PMID 16460752, PMID 24549054, PMID 7772607, PMID 14702039, PMID 17974005